Nicotinate and nicotinamide metabolism in an organism or community that the file does not name
Subsystem of SRR9220620.asm1 (Gibbons-Lab/2021_microbiome_course_data), a genome-scale metabolic model of an organism or community that the file does not name. It holds 3 reactions and 2 genes.
The model file names no subsystems; reactions are grouped by the subsystem or pathway that their identifiers have in BiGG, VMH, KEGG or MetaCyc, so a group may be only a fragment of its pathway.

reaction | equation | compartment | EC | gene rule | PMID
L-aspartate oxidase | L-Aspartate + NAD+ → 2 H+ + Iminoaspartate + NADH | cytosol | 1.4.1.21 | k141_97_108 | -
L-aspartate oxidase | L-Aspartate + NADP+ → 2 H+ + Iminoaspartate + NADPH | cytosol | 1.4.1.21 | k141_97_108 | -
NAPRTase (rev) | H+ + Nicotinate + 5-Phospho-alpha-D-ribose 1-diphosphate ⇌ Nicotinate D-ribonucleotide + Diphosphate | cytosol | 2.4.2.11 | k141_139_131 | -

Genes: k141_97_108, k141_139_131